One subsystem of blankName (saracardoso/Metabolic_Models), a genome-scale metabolic model of Homo sapiens: 21 reactions and 29 genes.

1. MAR04130, EC 2.7.1.6
   ATP + galactose → ADP + alpha-D-galactose-1-phosphate + H+  (cytosol)
   Genes: GALK1 or GALK2

2. MAR04131, EC 2.7.7.12
   glucose-1-phosphate + UDP-galactose ⇌ alpha-D-galactose-1-phosphate + UDP-glucose  (cytosol)
   Genes: GALT

3. MAR08767, EC 2.7.7.12
   alpha-D-galactose-1-phosphate + H+ + UTP → PPi + UDP-galactose  (cytosol)
   Genes: GALT

4. MAR04128, EC 5.1.3.2
   UDP-galactose ⇌ UDP-glucose  (cytosol)
   Genes: GALE
   Evidence: PMID 191453, 845161

5. MAR04132, EC 2.7.7.12
   galactose-1-phosphate + UDP-glucose → glucose-1-phosphate + UDP-galactose  (cytosol)
   Genes: GALT
   Evidence: PMID 10993714

6. MAR03944, EC 2.7.7.9
   glucose-1-phosphate + H+ + UTP → PPi + UDP-glucose  (cytosol)
   Genes: UGP2
   Evidence: PMID 223665, 4433565, 4436332, 6318818, 6320876, 8612650

7. MAR04303, EC 3.2.1.10, 3.2.1.20, 3.2.1.48
   H2O + sucrose → fructose + glucose  (extracellular)
   Genes: SI or GAA or GANC or MGAM
   Evidence: PMID 12055199

8. MAR04832, EC 3.2.1.23
   3-keto-beta-D-galactose + glucose → 3-ketolactose + H2O  (extracellular)
   Genes: LCT and GLB1L and GLB1 and TMPPE
   Evidence: PMID 3109378 Closed in the default model.

9. MAR04831, EC 1.1.99.13
   lactose + NAD+ ⇌ 3-ketolactose + H+ + NADH  (extracellular)

10. MAR04414, EC 2.7.1.6
   ATP + galactose → ADP + galactose-1-phosphate + H+  (cytosol)
   Genes: GALK1 or GALK2 or FAM227B
   Evidence: PMID 8908517

11. MAR04415, EC 3.2.1.23, 3.2.1.108
   H2O + lactose → galactose + glucose  (extracellular)
   Genes: LCT and GLB1L and GLB1 and TMPPE
   Evidence: PMID 6786877 Closed in the default model.

12. MAR04416, EC 3.2.1.22, 3.2.1.23
   galactosylglycerol + H2O → galactose + glycerol  (extracellular)
   Genes: GLA or GLB1 or RPL36A
   Evidence: PMID 3569296

13. MAR07674, EC 2.4.1.22
   glucose + UDP-galactose → H+ + lactose + UDP  (Golgi apparatus)
   Genes: B4GALT1 or B4GALT2 or LALBA Closed in the default model.

14. MAR08761, EC 2.7.1.3
   ATP + D-tagatose → ADP + D-tagatose-6-phosphate + H+  (cytosol)
   Genes: KHK Closed in the default model.

15. MAR04775, EC 2.7.1.11
   D-tagatose-6-phosphate + ITP → H+ + IDP + tagatose-1,6-bisphosphate  (cytosol)
   Genes: PFKP or PFKL or PFKM
   Evidence: PMID 131802, 1810251 Closed in the default model.

16. MAR04774, EC 2.7.1.11
   CDP + H+ + tagatose-1,6-bisphosphate → CTP + D-tagatose-6-phosphate  (cytosol)
   Genes: PFKP or PFKL or PFKM
   Evidence: PMID 131802, 1810251, 193556, 2987258, 6091737 Closed in the default model.

17. MAR08762, EC 4.1.2.13
   D-tagatose-6-phosphate → DHAP + glyceraldehyde  (cytosol)
   Genes: ALDOC or ALDOB or ALDOA or LOC112694756 Closed in the default model.

18. MAR08764, EC 3.2.1.108
   H2O + lactose → galactose + glucose  (lysosome)
   Genes: LCT Closed in the default model.

19. MAR08766, EC 1.1.1.21
   galactose + H+ + NADPH ⇌ galactitol + NADP+  (cytosol)
   Genes: AKR1B1 or AKR1B10

20. Ketohexokinase (D-Tagatose), EC 2.7.1.3
   ATP + D-tagatose → ADP + H+ + D-Tagatose 1-Phosphate  (cytosol)
   Genes: KHK
   Evidence: PMID 2996495, 6284103, 6298387 Closed in the default model.

21. D-Tagatose 1-Phosphate D-Glyceraldehyde-3-Phosphate-Lyase, EC 4.1.2.13
   D-Tagatose 1-Phosphate → DHAP + glyceraldehyde  (cytosol)
   Genes: ALDOB
   Evidence: PMID 2996495, 6284103, 6298387 Closed in the default model.

Subsystem: Galactose metabolism